One subsystem of Path2Models BMID000000141026, a genome-scale metabolic model of Methylococcus capsulatus (strain ATCC 33009 / NCIMB 11132 / Bath): 19 reactions and 15 genes.
The model assigns no subsystems; reactions are grouped by the KEGG pathway of their KEGG reaction, so a group may be only a fragment of its pathway. Arrows are two-way because the pipeline did not curate directions.

1. pyruvate:pyruvate acetaldehydetransferase (decarboxylating), EC 2.2.1.6, 4.1.3.18
   H(+) + 2 pyruvate <-> CO(2) + 2-acetyllactate  (intracellular)
   Genes: alsS [MCA1837] or MCA_RS11115 [MCA2270] or ilvN [MCA2271]

2. 2,3-Dihydroxy-3-methylbutanoate:NADP+ oxidoreductase (isomerizing), EC 1.1.1.86
   H(+) + 2-acetyllactate + NADPH <-> NADP(+) + 2,3-dihydroxy-3-methylbutanoate  (intracellular)
   Genes: ilvC [MCA2272]

3. 2,3-Dihydroxy-3-methylbutanoate hydro-lyase, EC 4.2.1.9
   2,3-dihydroxy-3-methylbutanoate <-> H2O + 3-methyl-2-oxobutanoate  (intracellular)
   Genes: ilvD [MCA2082]

4. L-Valine:2-oxoglutarate aminotransferase, EC 2.6.1.42, 2.6.1.6
   3-methyl-2-oxobutanoate + L-glutamate <-> L-valine zwitterion + 2-oxoglutarate  (intracellular)
   Genes: MCA_RS11485 [MCA2344]

5. 5,10-Methylenetetrahydrofolate:3-methyl-2-oxobutanoate hydroxymethyltransferase, EC 2.1.2.11
   (6R)-5,10-methylenetetrahydrofolate + H2O + 3-methyl-2-oxobutanoate <-> (6S)-5,6,7,8-tetrahydrofolate + 2-dehydropantoate  (intracellular)
   Genes: panB [MCA2314]

6. (R)-Pantoate:NADP+ 2-oxidoreductase, EC 1.1.1.169
   H(+) + NADPH + 2-dehydropantoate <-> NADP(+) + (R)-pantoate  (intracellular)
   Genes: MCA_RS12370 [MCA2523]

7. (R)-Pantoate:beta-alanine ligase (AMP-forming), EC 6.3.2.1
   H(+) + diphosphate(3-) + AMP + (R)-pantothenate <-> beta-alanine zwitterion + ATP + (R)-pantoate  (intracellular)
   Genes: panC [MCA2315]

8. L-aspartate 1-carboxy-lyase (beta-alanine-forming), EC 4.1.1.11, 4.1.1.15
   H(+) + L-aspartate(1-) <-> CO(2) + beta-alanine zwitterion  (intracellular)
   Genes: panD [MCA2316]

9. Pantothenate amidohydrolase, EC 3.5.1.22
   H2O + (R)-pantothenate <-> beta-alanine zwitterion + (R)-pantoate  (intracellular)
   Genes: panC [MCA2315]

10. N-[(R)-4'-Phosphopantothenoyl]-L-cysteine carboxy-lyase, EC 4.1.1.36
   H(+) + N-[(R)-4-phosphonatopantothenoyl]-L-cysteinate <-> CO(2) + D-pantetheine 4'-phosphate  (intracellular)
   Genes: coaBC [MCA2784]

11. ATP:pantothenate 4'-phosphotransferase, EC 2.7.1.33, 2.7.1.34
   H(+) + D-pantetheine 4'-phosphate + ADP <-> pantetheine + ATP  (intracellular)
   Genes: MCA_RS08750 [MCA1780]

12. ATP:pantetheine-4'-phosphate adenylyltransferase, EC 2.7.7.3
   H(+) + ATP + D-pantetheine 4'-phosphate <-> diphosphate(3-) + 3'-dephospho-CoA(2-)  (intracellular)
   Genes: coaD [MCA0066]

13. ATP:dephospho-CoA 3'-phosphotransferase, EC 2.7.1.24
   H(+) + CoA + ADP <-> ATP + 3'-dephospho-CoA(2-)  (intracellular)
   Genes: coaE [MCA2093]

14. Dephospho-CoA nucleotidohydrolase, EC 3.6.1.9
   H2O + 3'-dephospho-CoA(2-) <-> 2 H(+) + AMP + D-pantetheine 4'-phosphate  (intracellular)
   Genes: coaD [MCA0066]

15. (R)-4'-Phosphopantothenate:L-cysteine ligase, EC 6.3.2.5
   H(+) + diphosphate(3-) + AMP + N-[(R)-4-phosphonatopantothenoyl]-L-cysteinate <-> ATP + (R)-4'-phosphopantothenate + L-cysteine zwitterion  (intracellular)
   Genes: coaBC [MCA2784]

16. (R)-4'-Phosphopantothenate:L-cysteine ligase, EC 6.3.2.5
   (R)-4'-phosphopantothenate + L-cysteine zwitterion + CTP(3-) <-> H(+) + diphosphate(3-) + CMP + N-[(R)-4-phosphonatopantothenoyl]-L-cysteinate  (intracellular)
   Genes: coaBC [MCA2784]

17. ATP:pantothenate 4'-phosphotransferase, EC 2.7.1.33
   H(+) + N-[(R)-4-phosphonatopantothenoyl]-L-cysteinate + ADP <-> ATP + N-[(R)-pantothenoyl]-L-cysteinate  (intracellular)
   Genes: MCA_RS08750 [MCA1780]

18. ATP:pantothenate 4'-phosphotransferase, EC 2.7.1.33
   H(+) + (R)-4'-phosphopantothenate + ADP <-> ATP + (R)-pantothenate  (intracellular)
   Genes: MCA_RS08750 [MCA1780]

19. CoA:apo-[acyl-carrier-protein] pantetheinephosphotransferase, EC 2.7.8.-, 2.7.8.7
   CoA + apo-[acyl-carrier protein] <-> adenosine 3',5'-bisphosphate + holo-[acyl-carrier protein]  (intracellular)
   Genes: MCA_RS07495 [MCA1522]

Genes: MCA_RS11485, ilvD, alsS, MCA_RS11115, ilvN, panC, panD, coaE, MCA_RS08750, coaBC, MCA_RS12370, panB, ilvC, coaD, MCA_RS07495

Subsystem: Pantothenate and CoA biosynthesis